SRR9206322.asm1 (Gibbons-Lab/2021_microbiome_course_data): 4 hydroxyphenylacetate catabolism
Organism: an organism or community that the file does not name
5 reactions and 1 gene.
The model file names no subsystems; reactions are grouped by the subsystem or pathway that their identifiers have in BiGG, VMH, KEGG or MetaCyc, so a group may be only a fragment of its pathway.

reaction | equation | compartment | EC | gene rule | PMID
4HOXPACMOF: 4 hydroxyphenylacetate 3 monooxygenase FADH2 | 4-Hydroxyphenylacetate + FADH2 + O2 -> 3-4-Dihydroxyphenylacetate + FAD + H2O | cytosol | 1.14.14.9 | - | -
DHPDO: 3 4 dihydroxyphenylacetate 2 3 dioxygenase | 3-4-Dihydroxyphenylacetate + O2 -> 2-Hydroxy-5-carboxymethylmuconate-Semialdehyde + H+ | cytosol | 1.13.11.15 | - | -
CMCMSAD: 4 carboxy 2 hydroxymuconate 6 semialdehyde dehydrogenase | 2-Hydroxy-5-carboxymethylmuconate-Semialdehyde + H2O + NAD+ -> 5-Carboxymethyl-2-hydroxymuconate + 2 H+ + NADH | cytosol | 1.1.1.312, 1.2.1.60 | - | -
CMHMI: 5 carboxymethyl 2 hydroxymuconate delta isomerase | 5-Carboxymethyl-2-hydroxymuconate -> 5-Carboxy-2-oxohept-3-enedioate | cytosol | 5.3.3.10 | - | -
OPTCCL: 5 carboxy 2 oxohept 3 enedioate decarboxylation | 5-Carboxy-2-oxohept-3-enedioate + H+ -> 2-Hydroxyhepta-2-4-dienedioate + CO2 | cytosol | - | k141_7_5 | -